Recon (CompBtBs/COBRAxy): Propanoate metabolism
Organism: an organism or community that the file does not name
15 reactions and 43 genes.

1. 2-Hydroxybutyrate:NAD+ Oxidoreductase, EC 1.1.1.27
   Nicotinamide Adenine Dinucleotide + 2-Hydroxybutyrate <-> Proton + Nicotinamide Adenine Dinucleotide - Reduced + 2-Oxobutanoate  (cytosol)
   Genes: G_92483__46__1 or G_3948__46__2 or G_55293__46__1 or (G_3945__46__1 and G_3939__46__1) or G_3939__46__1 or G_160287__46__1 or G_3945__46__1 or G_3948__46__2
   Evidence: PMID 10108, 21765

2. Acetate Coenzyme A Ligase (AMP-Forming), EC 6.2.1.17
   Coenzyme A + Adenosine Triphosphate + Propionate -> Propanoyl Coenzyme A + Adenosine Monophosphate + Diphosphate  (mitochondrion)
   Genes: G_84532__46__1 or G_79611__46__1
   Evidence: PMID 11150295
   Note: TDV-mitochondrial version JLR- also acts on propanoate AMF- made reaction to create AMP not ADP and changed EC

3. Ec:1.2.7.2
   Nicotinamide Adenine Dinucleotide + Coenzyme A + 2-Oxobutanoate <-> Nicotinamide Adenine Dinucleotide - Reduced + Carbon Dioxide + Propanoyl Coenzyme A  (mitochondrion)
   Genes: G_593__46__1 and G_594__46__1 and G_1738__46__1 and G_1629__46__1
   Evidence: PMID 2649080, 283398, 3718468, 9381974

4. Formation of 2-Methyl-3-Oxo-Valeryl Coa, EC 2.3.1.9
   2 Propanoyl Coenzyme A <-> Coenzyme A + 2-Methyl-3-Oxo-Valeryl Coenzyme A  (mitochondrion)
   Genes: G_38__46__1
   Note: In propionic acidemia, due to block in propionyl-CoA carboxylase reaction, during non-ketotic periods, when propionyl-CoA accumulation still occurs, two molecules of this substrate may condense via the action of a beta-ketothiolase to form 2-methyl-3-oxovaleryl-CoA, resulting ultimately in the excretion of 2-methyl-3-hydroxy-valeric acid and 2-methyl-3-oxovaleric acids in the urine.

5. Formation of 2-Methyl-3-Oxo-Valerate
   Water + 2-Methyl-3-Oxo-Valeryl Coenzyme A -> Proton + Coenzyme A + 2-Methyl-3-Oxo-Valerate  (mitochondrion)
   Note: In propionic acidemia, due to block in propionyl-CoA carboxylase reaction, during non-ketotic periods, when propionyl-CoA accumulation still occurs, two molecules of this substrate may condense via the action of a beta-ketothiolase to form 2-methyl-3-oxovaleryl-CoA, resulting ultimately in the excretion of 2-methyl-3-hydroxy-valeric acid and 2-methyl-3-oxovaleric acids in the urine.

6. Acetyl Coenzyme A Synthase (Propionate), EC 6.2.1.16
   Adenosine Triphosphate + Coenzyme A + Propionate -> Adenosine Monophosphate + Diphosphate + Propanoyl Coenzyme A  (cytosol)
   Genes: G_55902__46__1 or G_65985__46__1 or G_55902__46__1
   Evidence: PMID 10843999, 12623130

7. 2-Methylcitrate Synthase, EC 2.3.3.5
   Water + Oxaloacetate + Propanoyl Coenzyme A -> Proton + 2-Methylcitrate + Coenzyme A  (cytosol)
   Evidence: PMID 426765, 4507604
   Note: NCD new EC is 2.3.3.5 - NCD

8. Acetoacetate Decarboxylation (Irreversible), Mitochondrial, EC 4.1.1.4
   Proton + Acetoacetate -> Carbon Dioxide + Acetone  (mitochondrion)

9. 3-Hydroxypropanoate:NAD+ Oxidoreductase, EC 1.1.1.59
   Nicotinamide Adenine Dinucleotide + 3-Hydroxypropionate -> Proton + Nicotinamide Adenine Dinucleotide - Reduced + 3-Oxopropanoate  (mitochondrion)
   Evidence: PMID 13672942

10. Methylmalonate-Semialdehyde Dehydrogenase (Malonic Semialdehyde), Mitochondrial, EC 1.2.1.27
   Nicotinamide Adenine Dinucleotide + Coenzyme A + 3-Oxopropanoate -> Nicotinamide Adenine Dinucleotide - Reduced + Carbon Dioxide + Acetyl Coenzyme A  (mitochondrion)
   Genes: G_4329__46__1
   Evidence: PMID 10947204, 1527093, 6418146
   Note: also EC 1.2.1.18 - NCD

11. Acetate Coenzyme A Ligase (ADP-Forming), EC 6.2.1.13
   Adenosine Triphosphate + Coenzyme A + Propionate -> Adenosine Diphosphate + Orthophosphate + Propanoyl Coenzyme A  (cytosol)
   Genes: G_55902__46__1 or G_55902__46__1
   Evidence: PMID 10843999
   Note: JLR- also acts on propanoate

12. Acetoacetyl Coenzyme A:Acetate Coa-Transferase, EC 6.2.1.16
   Adenosine Triphosphate + Coenzyme A + Acetoacetate -> Adenosine Monophosphate + Diphosphate + Acetoacetyl Coenzyme A  (cytosol)
   Genes: G_65985__46__1
   Evidence: PMID 12623130
   Note: also EC 2.8.3.8 NCD

13. Formation of 2-Methyl-3-Hydroxy-Valerate
   Proton + Nicotinamide Adenine Dinucleotide - Reduced + 2-Methyl-3-Oxo-Valerate <-> Nicotinamide Adenine Dinucleotide + 2-Methyl-3-Hydroxy-Valerate  (cytosol)
   Note: In propionic acidemia, due to block in propionyl-CoA carboxylase reaction, during non-ketotic periods, when propionyl-CoA accumulation still occurs, two molecules of this substrate may condense via the action of a beta-ketothiolase to form 2-methyl-3-oxovaleryl-CoA, resulting ultimately in the excretion of 2-methyl-3-hydroxy-valeric acid and 2-methyl-3-oxovaleric acids in the urine.

14. 3-Oxopropionyl Coenzyme A:NAD+ Oxidoreductase, EC 1.14.14.1
   2 Proton + Nicotinamide Adenine Dinucleotide Phosphate - Reduced + Malonyl Coenzyme A <-> Water + Nicotinamide Adenine Dinucleotide Phosphate + 3-Oxopropionyl Coenzyme A  (mitochondrion)

15. HMR 9804, EC 1.1.1.-
   Nicotinamide Adenine Dinucleotide Phosphate + 3-Hydroxypropanoyl Coenzyme A <-> Proton + Nicotinamide Adenine Dinucleotide Phosphate - Reduced + 3-Oxopropionyl Coenzyme A  (mitochondrion)
   Genes: G_51171__46__1 or G_80270__46__1 or G_10202__46__1 or G_10553__46__1 or G_7923__46__1 or G_157506__46__1 or G_130752__46__1 or G_145226__46__1 or G_84869__46__1 or G_1487__46__1 or G_112724__46__1 or G_56898__46__1 or G_374875__46__1 or G_121214__46__1 or G_195814__46__1 or G_3291__46__1 or G_100288072__46__1 or G_93517__46__1 or G_51741__46__1 or G_1645__46__1 or G_340811__46__1 or G_128__46__1 or G_57016__46__1 or G_51170__46__1 or G_1109__46__1 or G_7923__46__1 or G_7923__46__1 or G_441282__46__1 or G_7923__46__1 or G_7923__46__1 or G_7923__46__1 or G_57665__46__1